One subsystem of GCA_003697165.2 (dienerlab/2026_strain_course), a genome-scale metabolic model of an organism or community that the file does not name: 5 reactions and 1 gene.

reaction | equation | compartment | EC | gene rule | PMID
ATP:cobinamide Cobeta-adenosyltransferase | ATP + Cobinamide <-> Triphosphate + Adenosyl cobinamide | cytosol | 2.5.1.17 | CP033092_2_2513 | -
ATP:cob(I)yrinic acid-a,c-diamide Cobeta-adenosyltransferase | ATP + Cob(I)yrinate diamide <-> Triphosphate + Adenosyl cobyrinate diamide | cytosol | 2.5.1.17 | CP033092_2_2513 | -
ATP:cob(I)alamin Co-beta-adenosyltransferase | ATP + Cbl <-> Triphosphate + Calomide | cytosol | 2.5.1.17 | CP033092_2_2513 | -
cob(I)alamin adenosyltransferase | H2O + ATP + Cbl -> PPi + Phosphate + H+ + Calomide | cytosol | 2.5.1.17 | CP033092_2_2513 | -
cob(II)yrinic acid-a,c-diamide:FMN oxidoreductase | FMNH2 + 2 Cob(II)yrinate diamide <-> 3 H+ + FMN + 2 Cob(I)yrinate diamide | cytosol | 2.5.1.17 | CP033092_2_2513 | -

Subsystem: adenosylcobalamin salvage from cobalamin